Pathway: Metabolic pathways - Bartonella kosoy (part 3 of 4)
KEGG pathway bky01100
Organism: Bartonella kosoy (Prokaryotes > Bacteria > Alphaproteobacteria > Bartonella)
Genes are placed on KEGG's reference pathway by orthology. The organism may not use every step.

C5 isoprenoid biosynthesis, non-mevalonate pathway (module M00096, partly present):
Step 6: 2-C-Methyl-D-erythritol 2,4-cyclodiphosphate <=> 1-Hydroxy-2-methyl-2-butenyl 4-diphosphate. 2-C-Methyl-D-erythritol 2,4-cyclodiphosphate + 2 Reduced ferredoxin <=> 1-Hydroxy-2-methyl-2-butenyl 4-diphosphate + H2O + 2 Oxidized ferredoxin (R08689, EC 1.17.7.1). Catalysed by (E)-4-hydroxy-3-methylbut-2-enyl-diphosphate synthase: ispG (D1093_00550). Alternatively: 1-Hydroxy-2-methyl-2-butenyl 4-diphosphate + H2O + Oxidized flavodoxin <=> 2-C-Methyl-D-erythritol 2,4-cyclodiphosphate + Reduced flavodoxin (R10859, EC 1.17.7.3). Catalysed by (E)-4-hydroxy-3-methylbut-2-enyl-diphosphate synthase: ispG.
Step 7: 1-Hydroxy-2-methyl-2-butenyl 4-diphosphate <=> Isopentenyl diphosphate. 1-Hydroxy-2-methyl-2-butenyl 4-diphosphate + 2 Reduced ferredoxin + 2 H+ <=> Isopentenyl diphosphate + 2 Oxidized ferredoxin + H2O (R05884, EC 1.17.7.4). Catalysed by 4-hydroxy-3-methylbut-2-en-1-yl diphosphate reductase: ispH (D1093_04895).
Step 8: Isopentenyl diphosphate <=> Dimethylallyl diphosphate. Reaction R01123. No gene is listed for this step.

De novo pyrimidine biosynthesis, glutamine (+ PRPP) => UMP (module M00051, partly present):
Step 1: L-Glutamine <=> Carbamoyl phosphate. 2 ATP + L-Glutamine + HCO3- + H2O <=> 2 ADP + Orthophosphate + L-Glutamate + Carbamoyl phosphate (R00575, EC 6.3.5.5). Catalysed by carbamoyl-phosphate synthase large subunit: carB (D1093_05320); carbamoyl-phosphate synthase small subunit: carA (D1093_08035).
Step 2: Carbamoyl phosphate <=> N-Carbamoyl-L-aspartate. Carbamoyl phosphate + L-Aspartate <=> Orthophosphate + N-Carbamoyl-L-aspartate (R01397, EC 2.1.3.2). Catalysed by aspartate carbamoyltransferase catalytic subunit: D1093_06840.
Step 3: N-Carbamoyl-L-aspartate <=> (S)-Dihydroorotate. (S)-Dihydroorotate + H2O <=> N-Carbamoyl-L-aspartate (R01993, EC 3.5.2.3). Catalysed by dihydroorotase: D1093_05495, D1093_06845.
Step 4: (S)-Dihydroorotate <=> Orotate. (S)-Dihydroorotate + Quinone <=> Orotate + Hydroquinone (R01868, EC 1.3.5.2). Catalysed by dihydroorotate dehydrogenase: D1093_04535.
Step 5: Orotate + 5-Phospho-alpha-D-ribose 1-diphosphate <=> Orotidine 5'-phosphate. Orotidine 5'-phosphate + Diphosphate <=> Orotate + 5-Phospho-alpha-D-ribose 1-diphosphate (R01870, EC 2.4.2.10). Catalysed by orotate phosphoribosyltransferase: D1093_05440.
Step 6: Orotidine 5'-phosphate <=> UMP. Orotidine 5'-phosphate <=> UMP + CO2 (R00965, EC 4.1.1.23). Catalysed by orotidine-5'-phosphate decarboxylase: pyrF (D1093_09020).

Ubiquinone biosynthesis, prokaryotes, chorismate (+ polyprenyl-PP) => ubiquinol (module M00117, partly present):
Step 1: Chorismate <=> 4-Hydroxybenzoate. 4-Hydroxybenzoate + Pyruvate <=> Chorismate (R01302, EC 4.1.3.40). Catalysed by chorismate lyase: ubiC (D1093_08025).
Step 2: 4-Hydroxybenzoate + all-trans-Polyprenyl diphosphate <=> 4-Hydroxy-3-polyprenylbenzoate. all-trans-Polyprenyl diphosphate + 4-Hydroxybenzoate <=> 4-Hydroxy-3-polyprenylbenzoate + Diphosphate (R05000, EC 2.5.1.39). Catalysed by 4-hydroxybenzoate polyprenyltransferase: D1093_04825.
Step 3: 4-Hydroxy-3-polyprenylbenzoate <=> 2-Polyprenylphenol. Reaction R04985. No gene is listed for this step.
Step 4: 2-Polyprenylphenol <=> 2-Polyprenyl-6-hydroxyphenol. Reaction R08768. No gene is listed for this step.
Step 5: 2-Polyprenyl-6-hydroxyphenol <=> 2-Polyprenyl-6-methoxyphenol. 2-Polyprenyl-6-hydroxyphenol + S-Adenosyl-L-methionine <=> 2-Polyprenyl-6-methoxyphenol + S-Adenosyl-L-homocysteine (R08769, EC 2.1.1.222). Catalysed by 2-polyprenyl-6-hydroxyphenyl methylase / 3-demethylubiquinone-9 3-methyltransferase: ubiG (D1093_04695).
Step 6: 2-Polyprenyl-6-methoxyphenol <=> 2-Methoxy-6-all-trans-polyprenyl-1,4-benzoquinol. 2-Polyprenyl-6-methoxyphenol + Oxygen <=> 2-Methoxy-6-all-trans-polyprenyl-1,4-benzoquinol + H2O (R12658, EC 1.14.13.-). Catalysed by 2-octaprenyl-6-methoxyphenol hydroxylase: D1093_00720, D1093_06665.
Step 7: 2-Methoxy-6-all-trans-polyprenyl-1,4-benzoquinol <=> 5-Methoxy-2-methyl-3-(all-trans-polyprenyl)benzene-1,4-diol. S-Adenosyl-L-methionine + 2-Methoxy-6-all-trans-polyprenyl-1,4-benzoquinol <=> S-Adenosyl-L-homocysteine + 5-Methoxy-2-methyl-3-(all-trans-polyprenyl)benzene-1,4-diol (R09737, EC 2.1.1.201). Catalysed by demethylmenaquinone methyltransferase / 2-methoxy-6-polyprenyl-1,4-benzoquinol methylase: ubiE (D1093_01535).
Step 8: 5-Methoxy-2-methyl-3-(all-trans-polyprenyl)benzene-1,4-diol <=> 3-Demethylubiquinol. Reaction R12067. No gene is listed for this step.
Step 9: 3-Demethylubiquinol <=> Ubiquinol. S-Adenosyl-L-methionine + 3-Demethylubiquinol <=> S-Adenosyl-L-homocysteine + Ubiquinol (R12657, EC 2.1.1.64). Catalysed by 2-polyprenyl-6-hydroxyphenyl methylase / 3-demethylubiquinone-9 3-methyltransferase: ubiG.

Pyridoxal phosphate biosynthesis, erythrose-4P => pyridoxal-P (module M00124, partly present):
Step 1: D-Erythrose 4-phosphate <=> 4-Phospho-D-erythronate. Reaction R01825. No gene is listed for this step.
Step 2: 4-Phospho-D-erythronate <=> 2-Oxo-3-hydroxy-4-phosphobutanoate. Reaction R04210. No gene is listed for this step.
Step 3: 2-Oxo-3-hydroxy-4-phosphobutanoate <=> O-Phospho-4-hydroxy-L-threonine. O-Phospho-4-hydroxy-L-threonine + 2-Oxoglutarate <=> 2-Oxo-3-hydroxy-4-phosphobutanoate + L-Glutamate (R05085, EC 2.6.1.52). Catalysed by phosphoserine aminotransferase: D1093_04485.
Step 4: O-Phospho-4-hydroxy-L-threonine <=> 2-Amino-3-oxo-4-phosphonooxybutyrate. O-Phospho-4-hydroxy-L-threonine + NAD+ <=> 2-Amino-3-oxo-4-phosphonooxybutyrate + NADH + H+ (R05681, EC 1.1.1.262). Catalysed by 4-hydroxythreonine-4-phosphate dehydrogenase: pdxA (D1093_05625).
Step 5: 2-Amino-3-oxo-4-phosphonooxybutyrate <=> 3-Amino-2-oxopropyl phosphate. 2-Amino-3-oxo-4-phosphonooxybutyrate <=> 3-Amino-2-oxopropyl phosphate + CO2 (R07406, EC 1.1.1.262). Catalysed by 4-hydroxythreonine-4-phosphate dehydrogenase: pdxA.
Step 6: 3-Amino-2-oxopropyl phosphate <=> Pyridoxine phosphate. 3-Amino-2-oxopropyl phosphate + 1-Deoxy-D-xylulose 5-phosphate <=> Pyridoxine phosphate + Orthophosphate + 2 H2O (R05838, EC 2.6.99.2). Catalysed by pyridoxine 5-phosphate synthase: D1093_07690.
Step 7: Pyridoxine phosphate <=> Pyridoxal phosphate. Pyridoxine phosphate + Oxygen <=> Hydrogen peroxide + Pyridoxal phosphate (R00278, EC 1.4.3.5). Catalysed by pyridoxamine 5'-phosphate oxidase: pdxH (D1093_04830).

Thiamine biosynthesis, prokaryotes, AIR (+ DXP/glycine) => TMP/TPP (module M00895, partly present):
Step 1: Sulfur-carrier protein <=> Adenylyl-[sulfur-carrier protein]. Reaction R07459. No gene is listed for this step.
Step 2: Adenylyl-[sulfur-carrier protein] <=> Thiocarboxy-[sulfur-carrier protein]. Reaction R07461. No gene is listed for this step.
Step 3: New starting compound: Glycine <=> Iminoglycine. Glycine + Oxygen <=> Iminoglycine + Hydrogen peroxide (R07463, EC 1.4.3.19). Catalysed by glycine oxidase: thiO (D1093_05365).
Step 4: 1-Deoxy-D-xylulose 5-phosphate + Iminoglycine + Thiocarboxy-[sulfur-carrier protein] <=> 2-[(2R,5Z)-2-Carboxy-4-methylthiazol-5(2H)-ylidene]ethyl phosphate. 1-Deoxy-D-xylulose 5-phosphate + Iminoglycine + Thiocarboxy-[sulfur-carrier protein] <=> 2-[(2R,5Z)-2-Carboxy-4-methylthiazol-5(2H)-ylidene]ethyl phosphate + Sulfur-carrier protein + 2 H2O (R10247, EC 2.8.1.10). Catalysed by thiazole synthase: D1093_05355.
Step 5: 2-[(2R,5Z)-2-Carboxy-4-methylthiazol-5(2H)-ylidene]ethyl phosphate <=> 2-(2-Carboxy-4-methylthiazol-5-yl)ethyl phosphate. Reaction R09977. No gene is listed for this step.
Step 6: New starting compound: Aminoimidazole ribotide <=> 4-Amino-2-methyl-5-(phosphooxymethyl)pyrimidine. Aminoimidazole ribotide + S-Adenosyl-L-methionine <=> 4-Amino-2-methyl-5-(phosphooxymethyl)pyrimidine + 5'-Deoxyadenosine + L-Methionine + Formate + CO (R03472, EC 4.1.99.17). Catalysed by phosphomethylpyrimidine synthase: thiC (D1093_05370).
Step 7: 4-Amino-2-methyl-5-(phosphooxymethyl)pyrimidine <=> 4-Amino-5-hydroxymethyl-2-methylpyrimidine diphosphate. ATP + 4-Amino-2-methyl-5-(phosphooxymethyl)pyrimidine <=> ADP + 4-Amino-5-hydroxymethyl-2-methylpyrimidine diphosphate (R04509, EC 2.7.4.7). Catalysed by hydroxymethylpyrimidine/phosphomethylpyrimidine kinase: thiD (D1093_01150), D1093_05345.
Step 8: 4-Amino-5-hydroxymethyl-2-methylpyrimidine diphosphate + 2-(2-Carboxy-4-methylthiazol-5-yl)ethyl phosphate <=> Thiamin monophosphate. 4-Amino-5-hydroxymethyl-2-methylpyrimidine diphosphate + 2-(2-Carboxy-4-methylthiazol-5-yl)ethyl phosphate <=> Thiamin monophosphate + Diphosphate + CO2 (R10712, EC 2.5.1.3). Catalysed by thiamine-phosphate pyrophosphorylase: D1093_00335, D1093_05350.
Step 9: Thiamin monophosphate <=> Thiamin diphosphate. Reaction R00617. No gene is listed for this step.

Phenylalanine biosynthesis, chorismate => phenylpyruvate => phenylalanine (module M00024, partly present):
Step 1: Chorismate <=> Prephenate (R01715, EC 5.4.99.5). Catalysed by chorismate mutase: D1093_01010.
Step 2: Prephenate <=> Phenylpyruvate. Prephenate <=> Phenylpyruvate + H2O + CO2 (R01373, EC 4.2.1.51). Catalysed by prephenate dehydratase: D1093_02510.
Step 3: Phenylpyruvate <=> L-Phenylalanine. L-Phenylalanine + 2-Oxoglutarate <=> Phenylpyruvate + L-Glutamate (R00694, EC 2.6.1.1). Catalysed by aspartate aminotransferase: D1093_05310.

CMP-KDO biosynthesis, ribulose-5P => CMP-KDO (module M00063, partly present):
Step 1: D-Ribulose 5-phosphate <=> D-Arabinose 5-phosphate. D-Arabinose 5-phosphate <=> D-Ribulose 5-phosphate (R01530, EC 5.3.1.13). Catalysed by arabinose-5-phosphate isomerase: D1093_02220.
Step 2: D-Arabinose 5-phosphate <=> 3-Deoxy-D-manno-octulosonate 8-phosphate. 3-Deoxy-D-manno-octulosonate 8-phosphate + Orthophosphate <=> Phosphoenolpyruvate + D-Arabinose 5-phosphate + H2O (R03254, EC 2.5.1.55). Catalysed by 2-dehydro-3-deoxyphosphooctonate aldolase (KDO 8-P synthase): D1093_05770.
Step 3: 3-Deoxy-D-manno-octulosonate 8-phosphate <=> 3-Deoxy-D-manno-octulosonate. Reaction R03350. No gene is listed for this step.
Step 4: 3-Deoxy-D-manno-octulosonate <=> CMP-3-deoxy-D-manno-octulosonate. CTP + 3-Deoxy-D-manno-octulosonate <=> Diphosphate + CMP-3-deoxy-D-manno-octulosonate (R03351, EC 2.7.7.38). Catalysed by 3-deoxy-manno-octulosonate cytidylyltransferase (CMP-KDO synthetase): D1093_02515.

Pantothenate biosynthesis, valine/L-aspartate => pantothenate (module M00119, partly present):
Step 1: L-Valine <=> 3-Methyl-2-oxobutanoic acid. Reaction R01214 (D1093_03980), as in step 5 of module M00019.
Step 2: 3-Methyl-2-oxobutanoic acid <=> 2-Dehydropantoate. 5,10-Methylenetetrahydrofolate + 3-Methyl-2-oxobutanoic acid + H2O <=> Tetrahydrofolate + 2-Dehydropantoate (R01226, EC 2.1.2.11). Catalysed by 3-methyl-2-oxobutanoate hydroxymethyltransferase: panB (D1093_05480).
Step 3: 2-Dehydropantoate <=> (R)-Pantoate. Reaction R02472. No gene is listed for this step.
Step 4: New starting compound: L-Aspartate <=> beta-Alanine. Reaction R00489. No gene is listed for this step.
Step 5: (R)-Pantoate + beta-Alanine <=> Pantothenate. ATP + (R)-Pantoate + beta-Alanine <=> AMP + Diphosphate + Pantothenate (R02473, EC 6.3.2.1). Catalysed by pantoate--beta-alanine ligase: D1093_05475.

Thiamine salvage pathway, HMP/HET => TMP (module M00899, partly present):
Step 1: 5-(2-Hydroxyethyl)-4-methylthiazole <=> 4-Methyl-5-(2-phosphooxyethyl)thiazole. Reaction R04448. No gene is listed for this step.
Step 2: New starting compound: 4-Amino-5-hydroxymethyl-2-methylpyrimidine <=> 4-Amino-2-methyl-5-(phosphooxymethyl)pyrimidine. ATP + 4-Amino-5-hydroxymethyl-2-methylpyrimidine <=> ADP + 4-Amino-2-methyl-5-(phosphooxymethyl)pyrimidine (R03471, EC 2.7.1.49). Catalysed by hydroxymethylpyrimidine/phosphomethylpyrimidine kinase: thiD, D1093_05345.
Step 3: 4-Amino-2-methyl-5-(phosphooxymethyl)pyrimidine <=> 4-Amino-5-hydroxymethyl-2-methylpyrimidine diphosphate. Reaction R04509 (thiD, D1093_05345), as in step 7 of module M00895.
Step 4: 4-Amino-5-hydroxymethyl-2-methylpyrimidine diphosphate + 4-Methyl-5-(2-phosphooxyethyl)thiazole <=> Thiamin monophosphate. 4-Amino-5-hydroxymethyl-2-methylpyrimidine diphosphate + 4-Methyl-5-(2-phosphooxyethyl)thiazole <=> Diphosphate + Thiamin monophosphate (R03223, EC 2.5.1.3). Catalysed by thiamine-phosphate pyrophosphorylase: D1093_00335, D1093_05350.

Ornithine-ammonia cycle (module M00978, partly present):
Step 1: Ammonia <=> L-Glutamine. ATP + L-Glutamate + Ammonia <=> ADP + Orthophosphate + L-Glutamine (R00253, EC 6.3.1.2). Catalysed by glutamine synthetase: glnA (D1093_03905), D1093_04625.
Step 2: L-Glutamine <=> Carbamoyl phosphate. Reaction R00575 (carB, carA), as in step 1 of module M00051.
Step 3: Carbamoyl phosphate <=> L-Citrulline. Reaction R01398. No gene is listed for this step.
Step 4: L-Citrulline <=> N-(L-Arginino)succinate. Reaction R01954. No gene is listed for this step.
Step 5: N-(L-Arginino)succinate <=> L-Arginine. N-(L-Arginino)succinate <=> Fumarate + L-Arginine (R01086, EC 4.3.2.1). Catalysed by argininosuccinate lyase: argH (D1093_01090).
Step 6: L-Arginine <=> CO2 + Ammonia. Reaction R13308. No gene is listed for this step.

C10-C20 isoprenoid biosynthesis, bacteria (module M00364, partly present):
Step 1: Dimethylallyl diphosphate + Isopentenyl diphosphate <=> Geranyl diphosphate. Dimethylallyl diphosphate + Isopentenyl diphosphate <=> Diphosphate + Geranyl diphosphate (R01658, EC 2.5.1.1). Catalysed by farnesyl diphosphate synthase: D1093_00540.
Step 2: Geranyl diphosphate + Isopentenyl diphosphate <=> trans,trans-Farnesyl diphosphate. Geranyl diphosphate + Isopentenyl diphosphate <=> Diphosphate + trans,trans-Farnesyl diphosphate (R02003, EC 2.5.1.10). Catalysed by farnesyl diphosphate synthase: D1093_00540.
Step 3: trans,trans-Farnesyl diphosphate + Isopentenyl diphosphate <=> Geranylgeranyl diphosphate. Reaction R02061. No gene is listed for this step.

Methionine degradation (module M00035, partly present):
Step 1: L-Methionine <=> S-Adenosyl-L-methionine. Orthophosphate + Diphosphate + S-Adenosyl-L-methionine <=> ATP + L-Methionine + H2O (R00177, EC 2.5.1.6). Catalysed by S-adenosylmethionine synthetase: D1093_02435.
Step 2: S-Adenosyl-L-methionine <=> S-Adenosyl-L-homocysteine. Reaction R04858. No gene is listed for this step.
Step 3: S-Adenosyl-L-homocysteine <=> L-Homocysteine. S-Adenosyl-L-homocysteine + H2O <=> Adenosine + L-Homocysteine (R00192, EC 3.13.2.1). Catalysed by adenosylhomocysteinase: D1093_01500.
Step 4: L-Serine + L-Homocysteine <=> L-Cystathionine. Reaction R01290. No gene is listed for this step.

UDP-Glc biosynthesis, Glc => UDP-Glc (module M00549, partly present):
Step 1: alpha-D-Glucose <=> alpha-D-Glucose 6-phosphate. Reaction R01786 or R02189. No gene is listed for this step.
Step 2: alpha-D-Glucose 6-phosphate <=> D-Glucose 1-phosphate. D-Glucose 1-phosphate <=> alpha-D-Glucose 6-phosphate (R00959, EC 5.4.2.2). Catalysed by phosphoglucomutase: D1093_08995.
Step 3: D-Glucose 1-phosphate <=> UDP-glucose. UTP + D-Glucose 1-phosphate <=> Diphosphate + UDP-glucose (R00289, EC 2.7.7.9). Catalysed by UTP--glucose-1-phosphate uridylyltransferase: D1093_02215.

Further reactions:
  5'-Methylthioadenosine <=> S-Methyl-5-thio-D-ribose 1-phosphate. 5'-Methylthioadenosine + Orthophosphate <=> Adenine + S-Methyl-5-thio-D-ribose 1-phosphate (R01402, EC 2.4.2.28). Catalysed by purine-nucleoside/S-methyl-5'-thioadenosine phosphorylase / adenosine deaminase: pgeF (D1093_05230).
  Geranylgeranyl diphosphate <=> Prephytoene diphosphate. 2 Geranylgeranyl diphosphate <=> Diphosphate + Prephytoene diphosphate (R02065, EC 2.5.1.32). Catalysed by 15-cis-phytoene synthase: D1093_05745.
  Prephytoene diphosphate <=> 15-cis-Phytoene. Prephytoene diphosphate <=> Diphosphate + 15-cis-Phytoene (R04218, EC 2.5.1.32). Catalysed by 15-cis-phytoene synthase: D1093_05745.
  Hydrogenobyrinate a,c diamide <=> Cob(II)yrinate a,c diamide. Hydrogenobyrinate a,c diamide + Cobalt ion + ATP + H2O <=> Cob(II)yrinate a,c diamide + Orthophosphate + ADP + H+ (R05227, EC 6.6.1.2). Catalysed by cobaltochelatase CobS: cobS (D1093_00940); cobaltochelatase CobT: cobT (D1093_00945).
  L-Glutamate <=> L-Glutamyl-tRNA(Glu). tRNA(Glu) + L-Glutamate + ATP <=> L-Glutamyl-tRNA(Glu) + Diphosphate + AMP (R05578, EC 6.1.1.17). Catalysed by glutamyl-tRNA synthetase: D1093_06125, D1093_06160.
  Guanosine <=> alpha-D-Ribose 1-phosphate. Guanosine + Orthophosphate <=> Guanine + alpha-D-Ribose 1-phosphate (R02147, EC 2.4.2.1). Catalysed by purine-nucleoside/S-methyl-5'-thioadenosine phosphorylase / adenosine deaminase: pgeF.
  Demethylmenaquinol <=> Menaquinol. Demethylmenaquinol + S-Adenosyl-L-methionine <=> Menaquinol + S-Adenosyl-L-homocysteine (R09736, EC 2.1.1.163). Catalysed by demethylmenaquinone methyltransferase / 2-methoxy-6-polyprenyl-1,4-benzoquinol methylase: ubiE.
  Dimethylbenzimidazole <=> N1-(5-Phospho-alpha-D-ribosyl)-5,6-dimethylbenzimidazole. Nicotinate D-ribonucleotide + Dimethylbenzimidazole <=> Nicotinate + N1-(5-Phospho-alpha-D-ribosyl)-5,6-dimethylbenzimidazole + H+ (R04148, EC 2.4.2.21). Catalysed by nicotinate-nucleotide--dimethylbenzimidazole phosphoribosyltransferase: cobT (D1093_06900).
  Nicotinate D-ribonucleotide <=> Deamino-NAD+. ATP + Nicotinate D-ribonucleotide <=> Diphosphate + Deamino-NAD+ (R03005, EC 2.7.7.18). Catalysed by nicotinate-nucleotide adenylyltransferase: D1093_02140.
  Deamino-NAD+ <=> NAD+. ATP + Deamino-NAD+ + Ammonia <=> AMP + Diphosphate + NAD+ (R00189, EC 6.3.1.5). Catalysed by NAD+ synthase: D1093_06155.
  (Z)-But-2-ene-1,2,3-tricarboxylate <=> (2S,3R)-3-Hydroxybutane-1,2,3-tricarboxylate. (2S,3R)-3-Hydroxybutane-1,2,3-tricarboxylate <=> (Z)-But-2-ene-1,2,3-tricarboxylate + H2O (R04425, EC 4.2.1.99). Catalysed by aconitate hydratase A / 2-methylisocitrate dehydratase: acnA.
  L-Leucine <=> 4-Methyl-2-oxopentanoate. L-Leucine + 2-Oxoglutarate <=> 4-Methyl-2-oxopentanoate + L-Glutamate (R01090, EC 2.6.1.42). Catalysed by branched-chain amino acid aminotransferase: D1093_03980.
  Oxaloacetate <=> L-Aspartate. L-Aspartate + 2-Oxoglutarate <=> Oxaloacetate + L-Glutamate (R00355, EC 2.6.1.1). Catalysed by aspartate aminotransferase: D1093_05310.
  Anthraniloyl-CoA <=> 2-Methylquinolin-4-ol. Anthraniloyl-CoA + 2 Malonyl-CoA <=> 2-Methylquinolin-4-ol + 3 CO2 + 3 CoA (R12049, EC 2.3.1.-). Catalysed by acyl carrier protein: D1093_05600.
  Acetate <=> Acetyl-CoA. ATP + Acetate + CoA <=> AMP + Diphosphate + Acetyl-CoA (R00235, EC 6.2.1.1). Catalysed by acetyl-CoA synthetase: acs (D1093_00655).
  Adenosine <=> Inosine. Adenosine + H2O <=> Inosine + Ammonia (R01560, EC 3.5.4.4). Catalysed by purine-nucleoside/S-methyl-5'-thioadenosine phosphorylase / adenosine deaminase: pgeF.
  Inosine <=> Hypoxanthine. Inosine + Orthophosphate <=> Hypoxanthine + alpha-D-Ribose 1-phosphate (R01863, EC 2.4.2.1). Catalysed by purine-nucleoside/S-methyl-5'-thioadenosine phosphorylase / adenosine deaminase: pgeF.
  Thiamine <=> Thiamin diphosphate. ATP + Thiamine <=> AMP + Thiamin diphosphate (R00619, EC 2.7.6.2). Catalysed by thiamine pyrophosphokinase: D1093_00505.
  2-trans,6-trans-Farnesal <=> Farnesoic acid. 2-trans,6-trans-Farnesal + NAD+ + H2O <=> Farnesoic acid + NADH + H+ (R08146, EC 1.2.1.3). Catalysed by aldehyde dehydrogenase (NAD+): D1093_04510.
  L-Histidine <=> Urocanate. L-Histidine <=> Urocanate + Ammonia (R01168, EC 4.3.1.3). Catalysed by histidine ammonia-lyase: hutH (D1093_03835).
  L-Threonine <=> 2-Oxobutanoate. L-Threonine <=> 2-Oxobutanoate + Ammonia (R00996, EC 4.3.1.19). Catalysed by threonine dehydratase: ilvA (D1093_03185).
  (2R)-3-Sulfolactate <=> 3-Sulfopyruvate. (2R)-3-Sulfolactate + NAD+ <=> 3-Sulfopyruvate + NADH + H+ (R07136, EC 1.1.1.37). Catalysed by malate dehydrogenase: mdh.
  L-Tyrosine <=> 3-(4-Hydroxyphenyl)pyruvate. L-Tyrosine + 2-Oxoglutarate <=> 3-(4-Hydroxyphenyl)pyruvate + L-Glutamate (R00734, EC 2.6.1.1). Catalysed by aspartate aminotransferase: D1093_05310.
  L-Serine <=> Pyruvate. L-Serine <=> Pyruvate + Ammonia (R00220, EC 4.3.1.17, 4.3.1.19). Catalysed by L-serine dehydratase: D1093_05995; threonine dehydratase: ilvA.
  3-Aminopropanal <=> beta-Alanine. 3-Aminopropanal + NAD+ + H2O <=> beta-Alanine + NADH + H+ (R00904, EC 1.2.1.3). Catalysed by aldehyde dehydrogenase (NAD+): D1093_04510.
  UDP-2-acetamido-2-deoxy-alpha-D-ribo-hex-3-uluronate <=> UDP-2-acetamido-3-amino-2,3-dideoxy-alpha-D-glucuronate. UDP-2-acetamido-2-deoxy-alpha-D-ribo-hex-3-uluronate + L-Glutamate <=> UDP-2-acetamido-3-amino-2,3-dideoxy-alpha-D-glucuronate + 2-Oxoglutarate (R10141, EC 2.6.1.98). Catalysed by UDP-2-acetamido-2-deoxy-ribo-hexuluronate aminotransferase: D1093_08100.
  1D-myo-Inositol 3-phosphate <=> myo-Inositol. 1D-myo-Inositol 3-phosphate + H2O <=> myo-Inositol + Orthophosphate (R01187, EC 3.1.3.25). Catalysed by myo-inositol-1(or 4)-monophosphatase: D1093_00390, D1093_02645.
  N4-Acetylaminobutanal <=> 4-Acetamidobutanoate. N4-Acetylaminobutanal + NAD+ + H2O <=> 4-Acetamidobutanoate + NADH + H+ (R05050, EC 1.2.1.3). Catalysed by aldehyde dehydrogenase (NAD+): D1093_04510.
  gamma-L-Glutamylputrescine <=> gamma-Glutamyl-gamma-aminobutyraldehyde. gamma-L-Glutamylputrescine + H2O + Oxygen <=> gamma-Glutamyl-gamma-aminobutyraldehyde + Ammonia + Hydrogen peroxide (R07415, EC 1.4.3.-). Catalysed by gamma-glutamylputrescine oxidase: D1093_04630.
  1-Acyl-sn-glycerol 3-phosphate <=> Phosphatidate. Phosphatidate + CoA <=> 1-Acyl-sn-glycerol 3-phosphate + Acyl-CoA (R02241, EC 2.3.1.51). Catalysed by 1-acyl-sn-glycerol-3-phosphate acyltransferase: D1093_01155.
  2,5-Dioxopentanoate <=> 2-Oxoglutarate. 2,5-Dioxopentanoate + NADP+ + H2O <=> 2-Oxoglutarate + NADPH + H+ (R00264, EC 1.2.1.3). Catalysed by aldehyde dehydrogenase (NAD+): D1093_04510.
  (S)-1-Pyrroline-5-carboxylate <=> L-Proline. L-Proline + NAD+ <=> (S)-1-Pyrroline-5-carboxylate + NADH + H+ (R01248, EC 1.5.1.2). Catalysed by pyrroline-5-carboxylate reductase: D1093_08255.
  3-Phosphonooxypyruvate <=> O-Phospho-L-serine. O-Phospho-L-serine + 2-Oxoglutarate <=> 3-Phosphonooxypyruvate + L-Glutamate (R04173, EC 2.6.1.52). Catalysed by phosphoserine aminotransferase: D1093_04485.
  Prephenate <=> 3-(4-Hydroxyphenyl)pyruvate. Prephenate + NAD+ <=> 3-(4-Hydroxyphenyl)pyruvate + CO2 + NADH + H+ (R01728, EC 1.3.1.12). Catalysed by cyclohexadieny/prephenate dehydrogenase: D1093_01110.
  L-Arogenate <=> L-Tyrosine. L-Arogenate + NAD+ <=> L-Tyrosine + CO2 + NADH + H+ (R00732, EC 1.3.1.43). Catalysed by cyclohexadieny/prephenate dehydrogenase: D1093_01110.
  L-Arogenate <=> L-Phenylalanine. L-Arogenate <=> L-Phenylalanine + H2O + CO2 (R00691, EC 4.2.1.51). Catalysed by prephenate dehydratase: D1093_02510.
  L-Ornithine <=> Putrescine. L-Ornithine <=> Putrescine + CO2 (R00670, EC 4.1.1.17). Catalysed by ornithine decarboxylase: D1093_08475.
  D-Glucose 1-phosphate <=> D-Glucose 6-phosphate (R08639, EC 5.4.2.2). Catalysed by phosphoglucomutase: D1093_08995.
  Ubiquinone + NADH + H+ => Ubiquinol + NAD+. Ubiquinone + NADH + H+ + 4 H+ <=> Ubiquinol + NAD+ + 4 H+ (R11945, EC 7.1.1.2). Catalysed by NADH-quinone oxidoreductase subunit A: D1093_06460; NADH-quinone oxidoreductase subunit B: D1093_06465; NADH-quinone oxidoreductase subunit C: D1093_06470; NADH-quinone oxidoreductase subunit D: D1093_06475; NADH-quinone oxidoreductase subunit E: nuoE (D1093_06480); NADH-quinone oxidoreductase subunit F: nuoF (D1093_06485); NADH-quinone oxidoreductase subunit G: D1093_06490; NADH-quinone oxidoreductase subunit H: nuoH (D1093_06495); NADH-quinone oxidoreductase subunit I: nuoI (D1093_06500); NADH-quinone oxidoreductase subunit J: D1093_06505; NADH-quinone oxidoreductase subunit K: nuoK (D1093_06510); NADH-quinone oxidoreductase subunit L: nuoL (D1093_06515); NADH-quinone oxidoreductase subunit M: D1093_06520; NADH-quinone oxidoreductase subunit N: nuoN (D1093_06525).
  D-Ribose 5-phosphate <=> 5-Phospho-alpha-D-ribose 1-diphosphate. ATP + D-Ribose 5-phosphate <=> AMP + 5-Phospho-alpha-D-ribose 1-diphosphate (R01049, EC 2.7.6.1). Catalysed by ribose-phosphate pyrophosphokinase: D1093_05225.
  2-Oxoadipate <=> Glutaryl-CoA. 2-Oxoadipate + CoA + NAD+ <=> Glutaryl-CoA + CO2 + NADH + H+ (R01933, EC 1.2.1.-). Catalysed by dihydrolipoyl dehydrogenase: D1093_01255, lpdA; 2-oxoglutarate dehydrogenase E2 component (dihydrolipoamide succinyltransferase): odhB.
  Malonyl-[acyl-carrier protein] + Hexadecanoyl-[acp] <=> 3-Oxostearoyl-[acp]. Hexadecanoyl-[acp] + Malonyl-[acyl-carrier protein] <=> 3-Oxostearoyl-[acp] + Acyl-carrier protein + CO2 (R07762, EC 2.3.1.179, 2.3.1.41). Catalysed by 3-oxoacyl-[acyl-carrier-protein] synthase I: fabB; 3-oxoacyl-[acyl-carrier-protein] synthase II: fabF, D1093_07100, D1093_07105.
  3-Oxostearoyl-[acp] <=> (3R)-3-Hydroxyoctadecanoyl-[acyl-carrier protein]. 3-Oxostearoyl-[acp] + NADPH + H+ <=> (3R)-3-Hydroxyoctadecanoyl-[acyl-carrier protein] + NADP+ (R07763, EC 1.1.1.100). Catalysed by 3-oxoacyl-[acyl-carrier protein] reductase: fabG.
  (3R)-3-Hydroxyoctadecanoyl-[acyl-carrier protein] <=> (2E)-Octadecenoyl-[acp]. (3R)-3-Hydroxyoctadecanoyl-[acyl-carrier protein] <=> (2E)-Octadecenoyl-[acp] + H2O (R07764, EC 2.3.1.-, 4.2.1.-). Catalysed by 3-hydroxyacyl-[acyl-carrier-protein] dehydratase: fabZ.
  (2E)-Octadecenoyl-[acp] <=> Octadecanoyl-[acyl-carrier protein]. (2E)-Octadecenoyl-[acp] + NADH + H+ <=> Octadecanoyl-[acyl-carrier protein] + NAD+ (R07765, EC 1.3.1.9). Catalysed by enoyl-[acyl-carrier protein] reductase I: fabI.
  Retinol <=> Retinal. Retinol + NAD+ <=> Retinal + NADH + H+ (R02124, EC 1.1.1.1). Catalysed by alcohol dehydrogenase: D1093_07110.
  CoA <=> Acyl-carrier protein. CoA + Apo-[acyl-carrier protein] <=> Adenosine 3',5'-bisphosphate + Acyl-carrier protein (R01625, EC 2.7.8.7). Catalysed by holo-[acyl-carrier protein] synthase: D1093_05450.
  Pantetheine 4'-phosphate <=> Dephospho-CoA. Dephospho-CoA + H2O <=> Pantetheine 4'-phosphate + AMP (R03036, EC 3.6.1.9). Catalysed by nucleoside triphosphate diphosphatase: mazG (D1093_07120).
  L-Glutamate <=> L-Glutamine. L-Glutamine + H2O <=> L-Glutamate + Ammonia (R00256, EC 3.5.1.2, 6.3.5.5). Catalysed by carbamoyl-phosphate synthase large subunit: carB; carbamoyl-phosphate synthase small subunit: carA; phosphoribosylformylglycinamidine synthase subunit PurQ / glutaminase: purQ.
  L-Glutamate <=> D-Glutamate (R00260, EC 5.1.1.3). Catalysed by glutamate racemase: D1093_06750.
  2-Oxoglutarate <=> L-Glutamate. L-Glutamate + NAD+ + H2O <=> 2-Oxoglutarate + Ammonia + NADH + H+ (R00243, EC 1.4.1.2). Catalysed by glutamate dehydrogenase: D1093_01025.
  (4R)-4-Hydroxy-2-oxoglutarate <=> L-erythro-4-Hydroxyglutamate. L-erythro-4-Hydroxyglutamate + 2-Oxoglutarate <=> (4R)-4-Hydroxy-2-oxoglutarate + L-Glutamate (R05052, EC 2.6.1.1). Catalysed by aspartate aminotransferase: D1093_05310.
  Pyruvate <=> (S)-Lactate. (S)-Lactate + 2 Ferricytochrome c <=> Pyruvate + 2 Ferrocytochrome c + 2 H+ (R00196, EC 1.1.2.3). Catalysed by L-lactate dehydrogenase (cytochrome): D1093_02680.
  Acetate <=> Acetyl adenylate. ATP + Acetate <=> Diphosphate + Acetyl adenylate (R00316, EC 6.2.1.1). Catalysed by acetyl-CoA synthetase: acs.
  Acetyl adenylate <=> Acetyl-CoA. Acetyl adenylate + CoA <=> AMP + Acetyl-CoA (R00236, EC 6.2.1.1). Catalysed by acetyl-CoA synthetase: acs.
  Acetaldehyde <=> Acetate. Acetaldehyde + NAD+ + H2O <=> Acetate + NADH + H+ (R00710, EC 1.2.1.3). Catalysed by aldehyde dehydrogenase (NAD+): D1093_04510.
  alpha-D-Ribose 1,2-cyclic phosphate 5-phosphate <=> D-Ribose 1,5-bisphosphate. alpha-D-Ribose 1,2-cyclic phosphate 5-phosphate + H2O <=> D-Ribose 1,5-bisphosphate (R10205, EC 3.1.4.55). Catalysed by phosphoribosyl 1,2-cyclic phosphate phosphodiesterase: D1093_06690.
  Pyruvate <=> Acetyl-CoA. Pyruvate + CoA + NAD+ <=> Acetyl-CoA + CO2 + NADH + H+ (R00209, EC 1.2.1.104). Catalysed by pyruvate dehydrogenase E1 component subunit alpha: pdhA (D1093_05800); pyruvate dehydrogenase E1 component subunit beta: D1093_05805; dihydrolipoyl dehydrogenase: D1093_01255, lpdA; pyruvate dehydrogenase E2 component (dihydrolipoyllysine-residue acetyltransferase): D1093_05810.
  L-Cysteate <=> 3-Sulfopyruvate. L-Cysteate + 2-Oxoglutarate <=> 3-Sulfopyruvate + L-Glutamate (R02433, EC 2.6.1.1). Catalysed by aspartate aminotransferase: D1093_05310.
  D-Alanine <=> D-Alanyl-D-alanine. ATP + 2 D-Alanine <=> ADP + Orthophosphate + D-Alanyl-D-alanine (R01150, EC 6.3.2.4). Catalysed by D-alanine-D-alanine ligase: D1093_07850.
  3-Sulfinylpyruvate <=> 3-Sulfino-L-alanine. 3-Sulfino-L-alanine + 2-Oxoglutarate <=> 3-Sulfinylpyruvate + L-Glutamate (R02619, EC 2.6.1.1). Catalysed by aspartate aminotransferase: D1093_05310.
  L-Cysteine + [Enzyme]-cysteine <=> [Enzyme]-S-sulfanylcysteine. [Enzyme]-cysteine + L-Cysteine <=> [Enzyme]-S-sulfanylcysteine + L-Alanine (R07460, EC 2.8.1.7). Catalysed by cysteine desulfurase: D1093_06605.
  Mercaptopyruvate <=> L-Cysteine. L-Cysteine + 2-Oxoglutarate <=> Mercaptopyruvate + Glutamate (R00896, EC 2.6.1.1). Catalysed by aspartate aminotransferase: D1093_05310.
  Phosphoenolpyruvate <=> Pyruvate. Nucleoside triphosphate + Pyruvate <=> NDP + Phosphoenolpyruvate (R02320, EC 2.7.1.40). Catalysed by pyruvate kinase: pyk.
  2-Oxoglutarate <=> Succinyl-CoA. 2-Oxoglutarate + CoA + NAD+ <=> Succinyl-CoA + CO2 + NADH + H+ (R08549, EC 1.2.1.105). Catalysed by 2-oxoglutarate dehydrogenase E1 component: D1093_01265; dihydrolipoyl dehydrogenase: D1093_01255, lpdA; 2-oxoglutarate dehydrogenase E2 component (dihydrolipoamide succinyltransferase): odhB.
  D-Glutamate <=> D-Glutamine. D-Glutamine + H2O <=> D-Glutamate + Ammonia (R01579, EC 3.5.1.2). Catalysed by phosphoribosylformylglycinamidine synthase subunit PurQ / glutaminase: purQ.
  (S)-Methylmalonate semialdehyde <=> Methylmalonate. (S)-Methylmalonate semialdehyde + NAD+ + H2O <=> Methylmalonate + NADH + H+ (R03869, EC 1.2.1.3). Catalysed by aldehyde dehydrogenase (NAD+): D1093_04510.
  Itaconate <=> Itaconyl-CoA. ATP + Itaconate + CoA <=> ADP + Orthophosphate + Itaconyl-CoA (R02404, EC 6.2.1.5). Catalysed by succinyl-CoA synthetase alpha subunit: sucD; succinyl-CoA synthetase beta subunit: sucC.
  GTP <=> GMP. GTP + H2O <=> GMP + Diphosphate (R00426, EC 3.6.1.9). Catalysed by nucleoside triphosphate diphosphatase: mazG.
  GTP <=> Guanosine 3'-diphosphate 5'-triphosphate. ATP + GTP <=> AMP + Guanosine 3'-diphosphate 5'-triphosphate (R00429, EC 2.7.6.5). Catalysed by GTP diphosphokinase / guanosine-3',5'-bis(diphosphate) 3'-diphosphatase: D1093_05435.
